Vitamins and Cofactor Biosynthesis in an organism or community that the file does not name
Subsystem of MegaModel for ASV00041;seqs=738577;samples=964 from 1 members (ModelSEED/MicrobiomeNotebooks), a genome-scale metabolic model of an organism or community that the file does not name. It holds 4 reactions and 3 genes.
The model file names no subsystems; reactions are grouped by the subsystem or pathway that their identifiers have in BiGG, VMH, KEGG or MetaCyc, so a group may be only a fragment of its pathway.

- adenosyl-cobyric acid + 1-Aminopropan-2-ol + ATP => Adenosyl cobinamide + ADP + H+ + phosphate in the cytosol. adenosylcobinamide-phosphate synthase (EC 6.3.1.10), encoded by C8D73_RS10315. MetaNetX MNXR81553.
- D-1-Aminopropan-2-ol O-phosphate + adenosyl-cobyric acid + ATP => Adenosyl cobinamide phosphate + ADP + H+ + phosphate in the cytosol. adenosylcobinamide-phosphate synthase (EC 6.3.1.10), encoded by C8D73_RS10315. MetaNetX MNXR469.
- S-Adenosyl-L-methionine + cobalt-precorrin 4 => cobalt-precorrin 5 + S-Adenosyl-L-homocysteine + H+ in the cytosol. precorrin-4 C11-methyltransferase (EC 2.1.1.133), encoded by C8D73_RS10285. MetaNetX MNXR68568.
- cobalt-precorrin 8 <=> Cobyrinate in the cytosol. precorrin-8X methylmutase (EC 5.4.1.2), encoded by C8D73_RS10340. MetaNetX MNXR82041.

Genes: C8D73_RS10315, C8D73_RS10285, C8D73_RS10340